modelPP_hLF (edkerk/pcSecYeastSpecies): Reactions with no subsystem (part 76 of 115)
Organism: Komagataella phaffii GS115
18092 reactions and 849 genes.

15309. r_PAS_chr1-3_0153_peptide_translation
   2038 H2O + 1019 ATP + 1019 GTP + 22 L-Tyrosyl-tRNA(Tyr) + 26 L-Alanyl-tRNA(Ala) + 20 L-Arginyl-tRNA(Arg) + 22 L-Asparaginyl-tRNA(Asn) + 10 L-Cysteinyl-tRNA(Cys) + 9 L-Glutaminyl-tRNA(Gln) + 47 Glycyl-tRNA(Gly) + 6 L-Histidyl-tRNA(His) + 49 L-Isoleucyl-tRNA(Ile) + 63 L-Leucyl-tRNA(Leu) + 15 L-Lysine-tRNA (Lys) + 14 L-Methionyl-tRNA (Met) + 37 L-Phenylalanyl-tRNA(Phe) + 18 L-Prolyl-tRNA(Pro) + 45 L-Seryl-tRNA(Ser) + 31 L-Threonyl-tRNA(Thr) + 10 L-Tryptophanyl-tRNA(Trp) + 32 L-Valyl-tRNA(Val) + 12 L-Aspartyl-tRNA(Asp) + 21 L-Glutamyl-tRNA(Glu) -> 2038 H+ + 2038 Phosphate + 1019 ADP + 1019 GDP + 22 tRNA(Tyr) + 26 tRNA(Ala) + 20 tRNA(Arg) + 22 tRNA(Asn) + 10 tRNA(Cys) + 9 tRNA(Gln) + 47 tRNA(Gly) + 6 tRNA(His) + 49 tRNA(Ile) + 63 tRNA(Leu) + 15 tRNA(Lys) + 14 tRNA(Met) + 37 tRNA(Phe) + 18 tRNA(Pro) + 45 tRNA(Ser) + 31 tRNA(Thr) + 10 tRNA(Trp) + 32 tRNA(Val) + 12 tRNA(Asp) + 21 tRNA (Glu) + PAS_chr1-3_0153_peptide  (cytoplasm)

15310. r_PAS_chr1-3_0156_peptide_translation
   1158 H2O + 579 ATP + 579 GTP + 10 L-Tyrosyl-tRNA(Tyr) + 19 L-Alanyl-tRNA(Ala) + 6 L-Arginyl-tRNA(Arg) + 8 L-Asparaginyl-tRNA(Asn) + 2 L-Cysteinyl-tRNA(Cys) + 9 L-Glutaminyl-tRNA(Gln) + 15 Glycyl-tRNA(Gly) + 2 L-Histidyl-tRNA(His) + 14 L-Isoleucyl-tRNA(Ile) + 34 L-Leucyl-tRNA(Leu) + 26 L-Lysine-tRNA (Lys) + 6 L-Methionyl-tRNA (Met) + 15 L-Phenylalanyl-tRNA(Phe) + 13 L-Prolyl-tRNA(Pro) + 23 L-Seryl-tRNA(Ser) + 28 L-Threonyl-tRNA(Thr) + 2 L-Tryptophanyl-tRNA(Trp) + 23 L-Valyl-tRNA(Val) + 17 L-Aspartyl-tRNA(Asp) + 17 L-Glutamyl-tRNA(Glu) -> 1158 H+ + 1158 Phosphate + 579 ADP + 579 GDP + 10 tRNA(Tyr) + 19 tRNA(Ala) + 6 tRNA(Arg) + 8 tRNA(Asn) + 2 tRNA(Cys) + 9 tRNA(Gln) + 15 tRNA(Gly) + 2 tRNA(His) + 14 tRNA(Ile) + 34 tRNA(Leu) + 26 tRNA(Lys) + 6 tRNA(Met) + 15 tRNA(Phe) + 13 tRNA(Pro) + 23 tRNA(Ser) + 28 tRNA(Thr) + 2 tRNA(Trp) + 23 tRNA(Val) + 17 tRNA(Asp) + 17 tRNA (Glu) + PAS_chr1-3_0156_peptide  (cytoplasm)

15311. r_PAS_chr1-3_0185_peptide_translation
   1826 H2O + 913 ATP + 913 GTP + 17 L-Tyrosyl-tRNA(Tyr) + 27 L-Alanyl-tRNA(Ala) + 27 L-Arginyl-tRNA(Arg) + 18 L-Asparaginyl-tRNA(Asn) + 3 L-Cysteinyl-tRNA(Cys) + 25 L-Glutaminyl-tRNA(Gln) + 26 Glycyl-tRNA(Gly) + 20 L-Histidyl-tRNA(His) + 34 L-Isoleucyl-tRNA(Ile) + 41 L-Leucyl-tRNA(Leu) + 43 L-Lysine-tRNA (Lys) + 11 L-Methionyl-tRNA (Met) + 12 L-Phenylalanyl-tRNA(Phe) + 14 L-Prolyl-tRNA(Pro) + 25 L-Seryl-tRNA(Ser) + 23 L-Threonyl-tRNA(Thr) + 8 L-Tryptophanyl-tRNA(Trp) + 17 L-Valyl-tRNA(Val) + 23 L-Aspartyl-tRNA(Asp) + 42 L-Glutamyl-tRNA(Glu) -> 1826 H+ + 1826 Phosphate + 913 ADP + 913 GDP + 17 tRNA(Tyr) + 27 tRNA(Ala) + 27 tRNA(Arg) + 18 tRNA(Asn) + 3 tRNA(Cys) + 25 tRNA(Gln) + 26 tRNA(Gly) + 20 tRNA(His) + 34 tRNA(Ile) + 41 tRNA(Leu) + 43 tRNA(Lys) + 11 tRNA(Met) + 12 tRNA(Phe) + 14 tRNA(Pro) + 25 tRNA(Ser) + 23 tRNA(Thr) + 8 tRNA(Trp) + 17 tRNA(Val) + 23 tRNA(Asp) + 42 tRNA (Glu) + PAS_chr1-3_0185_peptide  (cytoplasm)

15312. r_PAS_chr1-3_0187_peptide_translation
   1658 H2O + 829 ATP + 829 GTP + 8 L-Tyrosyl-tRNA(Tyr) + 34 L-Alanyl-tRNA(Ala) + 20 L-Arginyl-tRNA(Arg) + 15 L-Asparaginyl-tRNA(Asn) + 4 L-Cysteinyl-tRNA(Cys) + 6 L-Glutaminyl-tRNA(Gln) + 28 Glycyl-tRNA(Gly) + 10 L-Histidyl-tRNA(His) + 24 L-Isoleucyl-tRNA(Ile) + 50 L-Leucyl-tRNA(Leu) + 20 L-Lysine-tRNA (Lys) + 8 L-Methionyl-tRNA (Met) + 21 L-Phenylalanyl-tRNA(Phe) + 20 L-Prolyl-tRNA(Pro) + 38 L-Seryl-tRNA(Ser) + 31 L-Threonyl-tRNA(Thr) + 6 L-Tryptophanyl-tRNA(Trp) + 23 L-Valyl-tRNA(Val) + 17 L-Aspartyl-tRNA(Asp) + 31 L-Glutamyl-tRNA(Glu) -> 1658 H+ + 1658 Phosphate + 829 ADP + 829 GDP + 8 tRNA(Tyr) + 34 tRNA(Ala) + 20 tRNA(Arg) + 15 tRNA(Asn) + 4 tRNA(Cys) + 6 tRNA(Gln) + 28 tRNA(Gly) + 10 tRNA(His) + 24 tRNA(Ile) + 50 tRNA(Leu) + 20 tRNA(Lys) + 8 tRNA(Met) + 21 tRNA(Phe) + 20 tRNA(Pro) + 38 tRNA(Ser) + 31 tRNA(Thr) + 6 tRNA(Trp) + 23 tRNA(Val) + 17 tRNA(Asp) + 31 tRNA (Glu) + PAS_chr1-3_0187_peptide  (cytoplasm)

15313. r_PAS_chr1-3_0190_peptide_translation
   574 H2O + 287 ATP + 287 GTP + 5 L-Tyrosyl-tRNA(Tyr) + 5 L-Alanyl-tRNA(Ala) + 7 L-Arginyl-tRNA(Arg) + 7 L-Asparaginyl-tRNA(Asn) + 3 L-Cysteinyl-tRNA(Cys) + 7 L-Glutaminyl-tRNA(Gln) + 5 Glycyl-tRNA(Gly) + 5 L-Histidyl-tRNA(His) + 8 L-Isoleucyl-tRNA(Ile) + 15 L-Leucyl-tRNA(Leu) + 12 L-Lysine-tRNA (Lys) + 3 L-Methionyl-tRNA (Met) + 9 L-Phenylalanyl-tRNA(Phe) + 6 L-Prolyl-tRNA(Pro) + 12 L-Seryl-tRNA(Ser) + 9 L-Threonyl-tRNA(Thr) + 2 L-Tryptophanyl-tRNA(Trp) + 8 L-Valyl-tRNA(Val) + 9 L-Aspartyl-tRNA(Asp) + 6 L-Glutamyl-tRNA(Glu) -> 574 H+ + 574 Phosphate + 287 ADP + 287 GDP + 5 tRNA(Tyr) + 5 tRNA(Ala) + 7 tRNA(Arg) + 7 tRNA(Asn) + 3 tRNA(Cys) + 7 tRNA(Gln) + 5 tRNA(Gly) + 5 tRNA(His) + 8 tRNA(Ile) + 15 tRNA(Leu) + 12 tRNA(Lys) + 3 tRNA(Met) + 9 tRNA(Phe) + 6 tRNA(Pro) + 12 tRNA(Ser) + 9 tRNA(Thr) + 2 tRNA(Trp) + 8 tRNA(Val) + 9 tRNA(Asp) + 6 tRNA (Glu) + PAS_chr1-3_0190_peptide  (cytoplasm)

15314. r_PAS_chr1-3_0191_peptide_translation
   2058 H2O + 1029 ATP + 1029 GTP + 11 L-Tyrosyl-tRNA(Tyr) + 35 L-Alanyl-tRNA(Ala) + 17 L-Arginyl-tRNA(Arg) + 22 L-Asparaginyl-tRNA(Asn) + 4 L-Cysteinyl-tRNA(Cys) + 17 L-Glutaminyl-tRNA(Gln) + 38 Glycyl-tRNA(Gly) + 13 L-Histidyl-tRNA(His) + 39 L-Isoleucyl-tRNA(Ile) + 37 L-Leucyl-tRNA(Leu) + 36 L-Lysine-tRNA (Lys) + 11 L-Methionyl-tRNA (Met) + 27 L-Phenylalanyl-tRNA(Phe) + 24 L-Prolyl-tRNA(Pro) + 21 L-Seryl-tRNA(Ser) + 34 L-Threonyl-tRNA(Thr) + 6 L-Tryptophanyl-tRNA(Trp) + 52 L-Valyl-tRNA(Val) + 29 L-Aspartyl-tRNA(Asp) + 41 L-Glutamyl-tRNA(Glu) -> 2058 H+ + 2058 Phosphate + 1029 ADP + 1029 GDP + 11 tRNA(Tyr) + 35 tRNA(Ala) + 17 tRNA(Arg) + 22 tRNA(Asn) + 4 tRNA(Cys) + 17 tRNA(Gln) + 38 tRNA(Gly) + 13 tRNA(His) + 39 tRNA(Ile) + 37 tRNA(Leu) + 36 tRNA(Lys) + 11 tRNA(Met) + 27 tRNA(Phe) + 24 tRNA(Pro) + 21 tRNA(Ser) + 34 tRNA(Thr) + 6 tRNA(Trp) + 52 tRNA(Val) + 29 tRNA(Asp) + 41 tRNA (Glu) + PAS_chr1-3_0191_peptide  (cytoplasm)

15315. r_PAS_chr1-3_0194_peptide_translation
   1706 H2O + 853 ATP + 853 GTP + 18 L-Tyrosyl-tRNA(Tyr) + 42 L-Alanyl-tRNA(Ala) + 21 L-Arginyl-tRNA(Arg) + 19 L-Asparaginyl-tRNA(Asn) + 7 L-Cysteinyl-tRNA(Cys) + 11 L-Glutaminyl-tRNA(Gln) + 27 Glycyl-tRNA(Gly) + 6 L-Histidyl-tRNA(His) + 21 L-Isoleucyl-tRNA(Ile) + 42 L-Leucyl-tRNA(Leu) + 23 L-Lysine-tRNA (Lys) + 14 L-Methionyl-tRNA (Met) + 26 L-Phenylalanyl-tRNA(Phe) + 23 L-Prolyl-tRNA(Pro) + 41 L-Seryl-tRNA(Ser) + 25 L-Threonyl-tRNA(Thr) + 11 L-Tryptophanyl-tRNA(Trp) + 29 L-Valyl-tRNA(Val) + 11 L-Aspartyl-tRNA(Asp) + 9 L-Glutamyl-tRNA(Glu) -> 1706 H+ + 1706 Phosphate + 853 ADP + 853 GDP + 18 tRNA(Tyr) + 42 tRNA(Ala) + 21 tRNA(Arg) + 19 tRNA(Asn) + 7 tRNA(Cys) + 11 tRNA(Gln) + 27 tRNA(Gly) + 6 tRNA(His) + 21 tRNA(Ile) + 42 tRNA(Leu) + 23 tRNA(Lys) + 14 tRNA(Met) + 26 tRNA(Phe) + 23 tRNA(Pro) + 41 tRNA(Ser) + 25 tRNA(Thr) + 11 tRNA(Trp) + 29 tRNA(Val) + 11 tRNA(Asp) + 9 tRNA (Glu) + PAS_chr1-3_0194_peptide  (cytoplasm)

15316. r_PAS_chr1-3_0195_peptide_translation
   1346 H2O + 673 ATP + 673 GTP + 5 L-Tyrosyl-tRNA(Tyr) + 19 L-Alanyl-tRNA(Ala) + 12 L-Arginyl-tRNA(Arg) + 29 L-Asparaginyl-tRNA(Asn) + L-Cysteinyl-tRNA(Cys) + 11 L-Glutaminyl-tRNA(Gln) + 10 Glycyl-tRNA(Gly) + 6 L-Histidyl-tRNA(His) + 30 L-Isoleucyl-tRNA(Ile) + 36 L-Leucyl-tRNA(Leu) + 23 L-Lysine-tRNA (Lys) + 7 L-Methionyl-tRNA (Met) + 13 L-Phenylalanyl-tRNA(Phe) + 16 L-Prolyl-tRNA(Pro) + 25 L-Seryl-tRNA(Ser) + 18 L-Threonyl-tRNA(Thr) + 2 L-Tryptophanyl-tRNA(Trp) + 24 L-Valyl-tRNA(Val) + 23 L-Aspartyl-tRNA(Asp) + 26 L-Glutamyl-tRNA(Glu) -> 1346 H+ + 1346 Phosphate + 673 ADP + 673 GDP + 5 tRNA(Tyr) + 19 tRNA(Ala) + 12 tRNA(Arg) + 29 tRNA(Asn) + tRNA(Cys) + 11 tRNA(Gln) + 10 tRNA(Gly) + 6 tRNA(His) + 30 tRNA(Ile) + 36 tRNA(Leu) + 23 tRNA(Lys) + 7 tRNA(Met) + 13 tRNA(Phe) + 16 tRNA(Pro) + 25 tRNA(Ser) + 18 tRNA(Thr) + 2 tRNA(Trp) + 24 tRNA(Val) + 23 tRNA(Asp) + 26 tRNA (Glu) + PAS_chr1-3_0195_peptide  (cytoplasm)

15317. r_PAS_chr1-3_0206_peptide_translation
   2286 H2O + 1143 ATP + 1143 GTP + 26 L-Tyrosyl-tRNA(Tyr) + 43 L-Alanyl-tRNA(Ala) + 17 L-Arginyl-tRNA(Arg) + 13 L-Asparaginyl-tRNA(Asn) + 14 L-Cysteinyl-tRNA(Cys) + 13 L-Glutaminyl-tRNA(Gln) + 47 Glycyl-tRNA(Gly) + 7 L-Histidyl-tRNA(His) + 51 L-Isoleucyl-tRNA(Ile) + 64 L-Leucyl-tRNA(Leu) + 16 L-Lysine-tRNA (Lys) + 19 L-Methionyl-tRNA (Met) + 30 L-Phenylalanyl-tRNA(Phe) + 23 L-Prolyl-tRNA(Pro) + 68 L-Seryl-tRNA(Ser) + 41 L-Threonyl-tRNA(Thr) + 8 L-Tryptophanyl-tRNA(Trp) + 33 L-Valyl-tRNA(Val) + 17 L-Aspartyl-tRNA(Asp) + 21 L-Glutamyl-tRNA(Glu) -> 2286 H+ + 2286 Phosphate + 1143 ADP + 1143 GDP + 26 tRNA(Tyr) + 43 tRNA(Ala) + 17 tRNA(Arg) + 13 tRNA(Asn) + 14 tRNA(Cys) + 13 tRNA(Gln) + 47 tRNA(Gly) + 7 tRNA(His) + 51 tRNA(Ile) + 64 tRNA(Leu) + 16 tRNA(Lys) + 19 tRNA(Met) + 30 tRNA(Phe) + 23 tRNA(Pro) + 68 tRNA(Ser) + 41 tRNA(Thr) + 8 tRNA(Trp) + 33 tRNA(Val) + 17 tRNA(Asp) + 21 tRNA (Glu) + PAS_chr1-3_0206_peptide  (cytoplasm)

15318. r_PAS_chr1-3_0210_peptide_translation
   566 H2O + 283 ATP + 283 GTP + 9 L-Tyrosyl-tRNA(Tyr) + 5 L-Alanyl-tRNA(Ala) + 9 L-Arginyl-tRNA(Arg) + 7 L-Asparaginyl-tRNA(Asn) + L-Cysteinyl-tRNA(Cys) + 5 L-Glutaminyl-tRNA(Gln) + 9 Glycyl-tRNA(Gly) + 3 L-Histidyl-tRNA(His) + 3 L-Isoleucyl-tRNA(Ile) + 7 L-Leucyl-tRNA(Leu) + 12 L-Lysine-tRNA (Lys) + 4 L-Methionyl-tRNA (Met) + 6 L-Phenylalanyl-tRNA(Phe) + 11 L-Prolyl-tRNA(Pro) + 8 L-Seryl-tRNA(Ser) + 10 L-Threonyl-tRNA(Thr) + 5 L-Tryptophanyl-tRNA(Trp) + 11 L-Valyl-tRNA(Val) + 8 L-Aspartyl-tRNA(Asp) + 8 L-Glutamyl-tRNA(Glu) -> 566 H+ + 566 Phosphate + 283 ADP + 283 GDP + 9 tRNA(Tyr) + 5 tRNA(Ala) + 9 tRNA(Arg) + 7 tRNA(Asn) + tRNA(Cys) + 5 tRNA(Gln) + 9 tRNA(Gly) + 3 tRNA(His) + 3 tRNA(Ile) + 7 tRNA(Leu) + 12 tRNA(Lys) + 4 tRNA(Met) + 6 tRNA(Phe) + 11 tRNA(Pro) + 8 tRNA(Ser) + 10 tRNA(Thr) + 5 tRNA(Trp) + 11 tRNA(Val) + 8 tRNA(Asp) + 8 tRNA (Glu) + PAS_chr1-3_0210_peptide  (cytoplasm)

15319. r_PAS_chr1-3_0211_peptide_translation
   1506 H2O + 753 ATP + 753 GTP + 8 L-Tyrosyl-tRNA(Tyr) + 28 L-Alanyl-tRNA(Ala) + 16 L-Arginyl-tRNA(Arg) + 16 L-Asparaginyl-tRNA(Asn) + 5 L-Cysteinyl-tRNA(Cys) + 9 L-Glutaminyl-tRNA(Gln) + 31 Glycyl-tRNA(Gly) + 6 L-Histidyl-tRNA(His) + 27 L-Isoleucyl-tRNA(Ile) + 31 L-Leucyl-tRNA(Leu) + 26 L-Lysine-tRNA (Lys) + 18 L-Methionyl-tRNA (Met) + 14 L-Phenylalanyl-tRNA(Phe) + 13 L-Prolyl-tRNA(Pro) + 28 L-Seryl-tRNA(Ser) + 13 L-Threonyl-tRNA(Thr) + 6 L-Tryptophanyl-tRNA(Trp) + 25 L-Valyl-tRNA(Val) + 30 L-Aspartyl-tRNA(Asp) + 26 L-Glutamyl-tRNA(Glu) -> 1506 H+ + 1506 Phosphate + 753 ADP + 753 GDP + 8 tRNA(Tyr) + 28 tRNA(Ala) + 16 tRNA(Arg) + 16 tRNA(Asn) + 5 tRNA(Cys) + 9 tRNA(Gln) + 31 tRNA(Gly) + 6 tRNA(His) + 27 tRNA(Ile) + 31 tRNA(Leu) + 26 tRNA(Lys) + 18 tRNA(Met) + 14 tRNA(Phe) + 13 tRNA(Pro) + 28 tRNA(Ser) + 13 tRNA(Thr) + 6 tRNA(Trp) + 25 tRNA(Val) + 30 tRNA(Asp) + 26 tRNA (Glu) + PAS_chr1-3_0211_peptide  (cytoplasm)

15320. r_PAS_chr1-3_0212_peptide_translation
   1962 H2O + 981 ATP + 981 GTP + 19 L-Tyrosyl-tRNA(Tyr) + 28 L-Alanyl-tRNA(Ala) + 21 L-Arginyl-tRNA(Arg) + 18 L-Asparaginyl-tRNA(Asn) + 6 L-Cysteinyl-tRNA(Cys) + 21 L-Glutaminyl-tRNA(Gln) + 22 Glycyl-tRNA(Gly) + 17 L-Histidyl-tRNA(His) + 31 L-Isoleucyl-tRNA(Ile) + 47 L-Leucyl-tRNA(Leu) + 28 L-Lysine-tRNA (Lys) + 14 L-Methionyl-tRNA (Met) + 23 L-Phenylalanyl-tRNA(Phe) + 27 L-Prolyl-tRNA(Pro) + 29 L-Seryl-tRNA(Ser) + 36 L-Threonyl-tRNA(Thr) + 9 L-Tryptophanyl-tRNA(Trp) + 41 L-Valyl-tRNA(Val) + 28 L-Aspartyl-tRNA(Asp) + 25 L-Glutamyl-tRNA(Glu) -> 1962 H+ + 1962 Phosphate + 981 ADP + 981 GDP + 19 tRNA(Tyr) + 28 tRNA(Ala) + 21 tRNA(Arg) + 18 tRNA(Asn) + 6 tRNA(Cys) + 21 tRNA(Gln) + 22 tRNA(Gly) + 17 tRNA(His) + 31 tRNA(Ile) + 47 tRNA(Leu) + 28 tRNA(Lys) + 14 tRNA(Met) + 23 tRNA(Phe) + 27 tRNA(Pro) + 29 tRNA(Ser) + 36 tRNA(Thr) + 9 tRNA(Trp) + 41 tRNA(Val) + 28 tRNA(Asp) + 25 tRNA (Glu) + PAS_chr1-3_0212_peptide  (cytoplasm)

15321. r_PAS_chr1-3_0218_peptide_translation
   1466 H2O + 733 ATP + 733 GTP + 17 L-Tyrosyl-tRNA(Tyr) + 19 L-Alanyl-tRNA(Ala) + 17 L-Arginyl-tRNA(Arg) + 17 L-Asparaginyl-tRNA(Asn) + 4 L-Cysteinyl-tRNA(Cys) + 9 L-Glutaminyl-tRNA(Gln) + 15 Glycyl-tRNA(Gly) + 9 L-Histidyl-tRNA(His) + 39 L-Isoleucyl-tRNA(Ile) + 34 L-Leucyl-tRNA(Leu) + 26 L-Lysine-tRNA (Lys) + 10 L-Methionyl-tRNA (Met) + 19 L-Phenylalanyl-tRNA(Phe) + 18 L-Prolyl-tRNA(Pro) + 29 L-Seryl-tRNA(Ser) + 15 L-Threonyl-tRNA(Thr) + 8 L-Tryptophanyl-tRNA(Trp) + 18 L-Valyl-tRNA(Val) + 28 L-Aspartyl-tRNA(Asp) + 15 L-Glutamyl-tRNA(Glu) -> 1466 H+ + 1466 Phosphate + 733 ADP + 733 GDP + 17 tRNA(Tyr) + 19 tRNA(Ala) + 17 tRNA(Arg) + 17 tRNA(Asn) + 4 tRNA(Cys) + 9 tRNA(Gln) + 15 tRNA(Gly) + 9 tRNA(His) + 39 tRNA(Ile) + 34 tRNA(Leu) + 26 tRNA(Lys) + 10 tRNA(Met) + 19 tRNA(Phe) + 18 tRNA(Pro) + 29 tRNA(Ser) + 15 tRNA(Thr) + 8 tRNA(Trp) + 18 tRNA(Val) + 28 tRNA(Asp) + 15 tRNA (Glu) + PAS_chr1-3_0218_peptide  (cytoplasm)

15322. r_PAS_chr1-3_0220_peptide_translation
   1562 H2O + 781 ATP + 781 GTP + 22 L-Tyrosyl-tRNA(Tyr) + 22 L-Alanyl-tRNA(Ala) + 14 L-Arginyl-tRNA(Arg) + 25 L-Asparaginyl-tRNA(Asn) + 8 L-Cysteinyl-tRNA(Cys) + 11 L-Glutaminyl-tRNA(Gln) + 19 Glycyl-tRNA(Gly) + 9 L-Histidyl-tRNA(His) + 26 L-Isoleucyl-tRNA(Ile) + 40 L-Leucyl-tRNA(Leu) + 32 L-Lysine-tRNA (Lys) + 10 L-Methionyl-tRNA (Met) + 11 L-Phenylalanyl-tRNA(Phe) + 20 L-Prolyl-tRNA(Pro) + 29 L-Seryl-tRNA(Ser) + 21 L-Threonyl-tRNA(Thr) + L-Tryptophanyl-tRNA(Trp) + 26 L-Valyl-tRNA(Val) + 21 L-Aspartyl-tRNA(Asp) + 23 L-Glutamyl-tRNA(Glu) -> 1562 H+ + 1562 Phosphate + 781 ADP + 781 GDP + 22 tRNA(Tyr) + 22 tRNA(Ala) + 14 tRNA(Arg) + 25 tRNA(Asn) + 8 tRNA(Cys) + 11 tRNA(Gln) + 19 tRNA(Gly) + 9 tRNA(His) + 26 tRNA(Ile) + 40 tRNA(Leu) + 32 tRNA(Lys) + 10 tRNA(Met) + 11 tRNA(Phe) + 20 tRNA(Pro) + 29 tRNA(Ser) + 21 tRNA(Thr) + tRNA(Trp) + 26 tRNA(Val) + 21 tRNA(Asp) + 23 tRNA (Glu) + PAS_chr1-3_0220_peptide  (cytoplasm)

15323. r_PAS_chr1-3_0225_peptide_translation
   6930 H2O + 3465 ATP + 3465 GTP + 87 L-Tyrosyl-tRNA(Tyr) + 81 L-Alanyl-tRNA(Ala) + 85 L-Arginyl-tRNA(Arg) + 80 L-Asparaginyl-tRNA(Asn) + 29 L-Cysteinyl-tRNA(Cys) + 65 L-Glutaminyl-tRNA(Gln) + 85 Glycyl-tRNA(Gly) + 39 L-Histidyl-tRNA(His) + 150 L-Isoleucyl-tRNA(Ile) + 203 L-Leucyl-tRNA(Leu) + 77 L-Lysine-tRNA (Lys) + 32 L-Methionyl-tRNA (Met) + 126 L-Phenylalanyl-tRNA(Phe) + 70 L-Prolyl-tRNA(Pro) + 134 L-Seryl-tRNA(Ser) + 94 L-Threonyl-tRNA(Thr) + 36 L-Tryptophanyl-tRNA(Trp) + 104 L-Valyl-tRNA(Val) + 68 L-Aspartyl-tRNA(Asp) + 87 L-Glutamyl-tRNA(Glu) -> 6930 H+ + 6930 Phosphate + 3465 ADP + 3465 GDP + 87 tRNA(Tyr) + 81 tRNA(Ala) + 85 tRNA(Arg) + 80 tRNA(Asn) + 29 tRNA(Cys) + 65 tRNA(Gln) + 85 tRNA(Gly) + 39 tRNA(His) + 150 tRNA(Ile) + 203 tRNA(Leu) + 77 tRNA(Lys) + 32 tRNA(Met) + 126 tRNA(Phe) + 70 tRNA(Pro) + 134 tRNA(Ser) + 94 tRNA(Thr) + 36 tRNA(Trp) + 104 tRNA(Val) + 68 tRNA(Asp) + 87 tRNA (Glu) + PAS_chr1-3_0225_peptide  (cytoplasm)

15324. r_PAS_chr1-3_0226_peptide_translation
   2158 H2O + 1079 ATP + 1079 GTP + 27 L-Tyrosyl-tRNA(Tyr) + 47 L-Alanyl-tRNA(Ala) + 7 L-Arginyl-tRNA(Arg) + 26 L-Asparaginyl-tRNA(Asn) + 16 L-Cysteinyl-tRNA(Cys) + 13 L-Glutaminyl-tRNA(Gln) + 43 Glycyl-tRNA(Gly) + L-Histidyl-tRNA(His) + 25 L-Isoleucyl-tRNA(Ile) + 34 L-Leucyl-tRNA(Leu) + 21 L-Lysine-tRNA (Lys) + 14 L-Methionyl-tRNA (Met) + 23 L-Phenylalanyl-tRNA(Phe) + 14 L-Prolyl-tRNA(Pro) + 77 L-Seryl-tRNA(Ser) + 38 L-Threonyl-tRNA(Thr) + 5 L-Tryptophanyl-tRNA(Trp) + 35 L-Valyl-tRNA(Val) + 45 L-Aspartyl-tRNA(Asp) + 28 L-Glutamyl-tRNA(Glu) -> 2158 H+ + 2158 Phosphate + 1079 ADP + 1079 GDP + 27 tRNA(Tyr) + 47 tRNA(Ala) + 7 tRNA(Arg) + 26 tRNA(Asn) + 16 tRNA(Cys) + 13 tRNA(Gln) + 43 tRNA(Gly) + tRNA(His) + 25 tRNA(Ile) + 34 tRNA(Leu) + 21 tRNA(Lys) + 14 tRNA(Met) + 23 tRNA(Phe) + 14 tRNA(Pro) + 77 tRNA(Ser) + 38 tRNA(Thr) + 5 tRNA(Trp) + 35 tRNA(Val) + 45 tRNA(Asp) + 28 tRNA (Glu) + PAS_chr1-3_0226_peptide  (cytoplasm)

15325. r_PAS_chr1-3_0235_peptide_translation
   1526 H2O + 763 ATP + 763 GTP + 22 L-Tyrosyl-tRNA(Tyr) + 13 L-Alanyl-tRNA(Ala) + 21 L-Arginyl-tRNA(Arg) + 24 L-Asparaginyl-tRNA(Asn) + 5 L-Cysteinyl-tRNA(Cys) + 11 L-Glutaminyl-tRNA(Gln) + 15 Glycyl-tRNA(Gly) + 9 L-Histidyl-tRNA(His) + 25 L-Isoleucyl-tRNA(Ile) + 41 L-Leucyl-tRNA(Leu) + 19 L-Lysine-tRNA (Lys) + 6 L-Methionyl-tRNA (Met) + 20 L-Phenylalanyl-tRNA(Phe) + 15 L-Prolyl-tRNA(Pro) + 33 L-Seryl-tRNA(Ser) + 28 L-Threonyl-tRNA(Thr) + L-Tryptophanyl-tRNA(Trp) + 28 L-Valyl-tRNA(Val) + 22 L-Aspartyl-tRNA(Asp) + 23 L-Glutamyl-tRNA(Glu) -> 1526 H+ + 1526 Phosphate + 763 ADP + 763 GDP + 22 tRNA(Tyr) + 13 tRNA(Ala) + 21 tRNA(Arg) + 24 tRNA(Asn) + 5 tRNA(Cys) + 11 tRNA(Gln) + 15 tRNA(Gly) + 9 tRNA(His) + 25 tRNA(Ile) + 41 tRNA(Leu) + 19 tRNA(Lys) + 6 tRNA(Met) + 20 tRNA(Phe) + 15 tRNA(Pro) + 33 tRNA(Ser) + 28 tRNA(Thr) + tRNA(Trp) + 28 tRNA(Val) + 22 tRNA(Asp) + 23 tRNA (Glu) + PAS_chr1-3_0235_peptide  (cytoplasm)

15326. r_PAS_chr1-3_0238_peptide_translation
   1970 H2O + 985 ATP + 985 GTP + 30 L-Tyrosyl-tRNA(Tyr) + 14 L-Alanyl-tRNA(Ala) + 19 L-Arginyl-tRNA(Arg) + 36 L-Asparaginyl-tRNA(Asn) + 5 L-Cysteinyl-tRNA(Cys) + 19 L-Glutaminyl-tRNA(Gln) + 19 Glycyl-tRNA(Gly) + 12 L-Histidyl-tRNA(His) + 24 L-Isoleucyl-tRNA(Ile) + 62 L-Leucyl-tRNA(Leu) + 40 L-Lysine-tRNA (Lys) + 9 L-Methionyl-tRNA (Met) + 22 L-Phenylalanyl-tRNA(Phe) + 23 L-Prolyl-tRNA(Pro) + 41 L-Seryl-tRNA(Ser) + 37 L-Threonyl-tRNA(Thr) + 7 L-Tryptophanyl-tRNA(Trp) + 25 L-Valyl-tRNA(Val) + 30 L-Aspartyl-tRNA(Asp) + 18 L-Glutamyl-tRNA(Glu) -> 1970 H+ + 1970 Phosphate + 985 ADP + 985 GDP + 30 tRNA(Tyr) + 14 tRNA(Ala) + 19 tRNA(Arg) + 36 tRNA(Asn) + 5 tRNA(Cys) + 19 tRNA(Gln) + 19 tRNA(Gly) + 12 tRNA(His) + 24 tRNA(Ile) + 62 tRNA(Leu) + 40 tRNA(Lys) + 9 tRNA(Met) + 22 tRNA(Phe) + 23 tRNA(Pro) + 41 tRNA(Ser) + 37 tRNA(Thr) + 7 tRNA(Trp) + 25 tRNA(Val) + 30 tRNA(Asp) + 18 tRNA (Glu) + PAS_chr1-3_0238_peptide  (cytoplasm)

15327. r_PAS_chr1-3_0239_peptide_translation
   2194 H2O + 1097 ATP + 1097 GTP + 27 L-Tyrosyl-tRNA(Tyr) + 22 L-Alanyl-tRNA(Ala) + 30 L-Arginyl-tRNA(Arg) + 22 L-Asparaginyl-tRNA(Asn) + 11 L-Cysteinyl-tRNA(Cys) + 14 L-Glutaminyl-tRNA(Gln) + 39 Glycyl-tRNA(Gly) + 20 L-Histidyl-tRNA(His) + 39 L-Isoleucyl-tRNA(Ile) + 44 L-Leucyl-tRNA(Leu) + 44 L-Lysine-tRNA (Lys) + 15 L-Methionyl-tRNA (Met) + 17 L-Phenylalanyl-tRNA(Phe) + 24 L-Prolyl-tRNA(Pro) + 32 L-Seryl-tRNA(Ser) + 32 L-Threonyl-tRNA(Thr) + 6 L-Tryptophanyl-tRNA(Trp) + 35 L-Valyl-tRNA(Val) + 29 L-Aspartyl-tRNA(Asp) + 46 L-Glutamyl-tRNA(Glu) -> 2194 H+ + 2194 Phosphate + 1097 ADP + 1097 GDP + 27 tRNA(Tyr) + 22 tRNA(Ala) + 30 tRNA(Arg) + 22 tRNA(Asn) + 11 tRNA(Cys) + 14 tRNA(Gln) + 39 tRNA(Gly) + 20 tRNA(His) + 39 tRNA(Ile) + 44 tRNA(Leu) + 44 tRNA(Lys) + 15 tRNA(Met) + 17 tRNA(Phe) + 24 tRNA(Pro) + 32 tRNA(Ser) + 32 tRNA(Thr) + 6 tRNA(Trp) + 35 tRNA(Val) + 29 tRNA(Asp) + 46 tRNA (Glu) + PAS_chr1-3_0239_peptide  (cytoplasm)

15328. r_PAS_chr1-3_0240_peptide_translation
   1062 H2O + 531 ATP + 531 GTP + 19 L-Tyrosyl-tRNA(Tyr) + 7 L-Alanyl-tRNA(Ala) + 11 L-Arginyl-tRNA(Arg) + 17 L-Asparaginyl-tRNA(Asn) + 5 L-Cysteinyl-tRNA(Cys) + 14 L-Glutaminyl-tRNA(Gln) + 9 Glycyl-tRNA(Gly) + 7 L-Histidyl-tRNA(His) + 19 L-Isoleucyl-tRNA(Ile) + 34 L-Leucyl-tRNA(Leu) + 19 L-Lysine-tRNA (Lys) + 7 L-Methionyl-tRNA (Met) + 8 L-Phenylalanyl-tRNA(Phe) + 10 L-Prolyl-tRNA(Pro) + 20 L-Seryl-tRNA(Ser) + 11 L-Threonyl-tRNA(Thr) + 3 L-Tryptophanyl-tRNA(Trp) + 9 L-Valyl-tRNA(Val) + 21 L-Aspartyl-tRNA(Asp) + 15 L-Glutamyl-tRNA(Glu) -> 1062 H+ + 1062 Phosphate + 531 ADP + 531 GDP + 19 tRNA(Tyr) + 7 tRNA(Ala) + 11 tRNA(Arg) + 17 tRNA(Asn) + 5 tRNA(Cys) + 14 tRNA(Gln) + 9 tRNA(Gly) + 7 tRNA(His) + 19 tRNA(Ile) + 34 tRNA(Leu) + 19 tRNA(Lys) + 7 tRNA(Met) + 8 tRNA(Phe) + 10 tRNA(Pro) + 20 tRNA(Ser) + 11 tRNA(Thr) + 3 tRNA(Trp) + 9 tRNA(Val) + 21 tRNA(Asp) + 15 tRNA (Glu) + PAS_chr1-3_0240_peptide  (cytoplasm)

15329. r_PAS_chr1-3_0244_peptide_translation
   1950 H2O + 975 ATP + 975 GTP + 18 L-Tyrosyl-tRNA(Tyr) + 31 L-Alanyl-tRNA(Ala) + 30 L-Arginyl-tRNA(Arg) + 16 L-Asparaginyl-tRNA(Asn) + 5 L-Cysteinyl-tRNA(Cys) + 13 L-Glutaminyl-tRNA(Gln) + 38 Glycyl-tRNA(Gly) + 4 L-Histidyl-tRNA(His) + 31 L-Isoleucyl-tRNA(Ile) + 43 L-Leucyl-tRNA(Leu) + 40 L-Lysine-tRNA (Lys) + 14 L-Methionyl-tRNA (Met) + 20 L-Phenylalanyl-tRNA(Phe) + 12 L-Prolyl-tRNA(Pro) + 33 L-Seryl-tRNA(Ser) + 21 L-Threonyl-tRNA(Thr) + 3 L-Tryptophanyl-tRNA(Trp) + 43 L-Valyl-tRNA(Val) + 38 L-Aspartyl-tRNA(Asp) + 34 L-Glutamyl-tRNA(Glu) -> 1950 H+ + 1950 Phosphate + 975 ADP + 975 GDP + 18 tRNA(Tyr) + 31 tRNA(Ala) + 30 tRNA(Arg) + 16 tRNA(Asn) + 5 tRNA(Cys) + 13 tRNA(Gln) + 38 tRNA(Gly) + 4 tRNA(His) + 31 tRNA(Ile) + 43 tRNA(Leu) + 40 tRNA(Lys) + 14 tRNA(Met) + 20 tRNA(Phe) + 12 tRNA(Pro) + 33 tRNA(Ser) + 21 tRNA(Thr) + 3 tRNA(Trp) + 43 tRNA(Val) + 38 tRNA(Asp) + 34 tRNA (Glu) + PAS_chr1-3_0244_peptide  (cytoplasm)

15330. r_PAS_chr1-3_0248_peptide_translation
   1006 H2O + 503 ATP + 503 GTP + 6 L-Tyrosyl-tRNA(Tyr) + 15 L-Alanyl-tRNA(Ala) + 7 L-Arginyl-tRNA(Arg) + 5 L-Asparaginyl-tRNA(Asn) + 2 L-Cysteinyl-tRNA(Cys) + 11 L-Glutaminyl-tRNA(Gln) + 19 Glycyl-tRNA(Gly) + 2 L-Histidyl-tRNA(His) + 24 L-Isoleucyl-tRNA(Ile) + 30 L-Leucyl-tRNA(Leu) + 18 L-Lysine-tRNA (Lys) + 2 L-Methionyl-tRNA (Met) + 14 L-Phenylalanyl-tRNA(Phe) + 10 L-Prolyl-tRNA(Pro) + 28 L-Seryl-tRNA(Ser) + 14 L-Threonyl-tRNA(Thr) + 2 L-Tryptophanyl-tRNA(Trp) + 20 L-Valyl-tRNA(Val) + 8 L-Aspartyl-tRNA(Asp) + 14 L-Glutamyl-tRNA(Glu) -> 1006 H+ + 1006 Phosphate + 503 ADP + 503 GDP + 6 tRNA(Tyr) + 15 tRNA(Ala) + 7 tRNA(Arg) + 5 tRNA(Asn) + 2 tRNA(Cys) + 11 tRNA(Gln) + 19 tRNA(Gly) + 2 tRNA(His) + 24 tRNA(Ile) + 30 tRNA(Leu) + 18 tRNA(Lys) + 2 tRNA(Met) + 14 tRNA(Phe) + 10 tRNA(Pro) + 28 tRNA(Ser) + 14 tRNA(Thr) + 2 tRNA(Trp) + 20 tRNA(Val) + 8 tRNA(Asp) + 14 tRNA (Glu) + PAS_chr1-3_0248_peptide  (cytoplasm)

15331. r_PAS_chr1-3_0250_peptide_translation
   1426 H2O + 713 ATP + 713 GTP + 17 L-Tyrosyl-tRNA(Tyr) + 30 L-Alanyl-tRNA(Ala) + 28 L-Arginyl-tRNA(Arg) + 10 L-Asparaginyl-tRNA(Asn) + L-Cysteinyl-tRNA(Cys) + 15 L-Glutaminyl-tRNA(Gln) + 30 Glycyl-tRNA(Gly) + 7 L-Histidyl-tRNA(His) + 22 L-Isoleucyl-tRNA(Ile) + 35 L-Leucyl-tRNA(Leu) + 17 L-Lysine-tRNA (Lys) + 7 L-Methionyl-tRNA (Met) + 26 L-Phenylalanyl-tRNA(Phe) + 15 L-Prolyl-tRNA(Pro) + 22 L-Seryl-tRNA(Ser) + 17 L-Threonyl-tRNA(Thr) + L-Tryptophanyl-tRNA(Trp) + 29 L-Valyl-tRNA(Val) + 11 L-Aspartyl-tRNA(Asp) + 16 L-Glutamyl-tRNA(Glu) -> 1426 H+ + 1426 Phosphate + 713 ADP + 713 GDP + 17 tRNA(Tyr) + 30 tRNA(Ala) + 28 tRNA(Arg) + 10 tRNA(Asn) + tRNA(Cys) + 15 tRNA(Gln) + 30 tRNA(Gly) + 7 tRNA(His) + 22 tRNA(Ile) + 35 tRNA(Leu) + 17 tRNA(Lys) + 7 tRNA(Met) + 26 tRNA(Phe) + 15 tRNA(Pro) + 22 tRNA(Ser) + 17 tRNA(Thr) + tRNA(Trp) + 29 tRNA(Val) + 11 tRNA(Asp) + 16 tRNA (Glu) + PAS_chr1-3_0250_peptide  (cytoplasm)

15332. r_PAS_chr1-3_0251_peptide_translation
   1622 H2O + 811 ATP + 811 GTP + 20 L-Tyrosyl-tRNA(Tyr) + 24 L-Alanyl-tRNA(Ala) + 22 L-Arginyl-tRNA(Arg) + 15 L-Asparaginyl-tRNA(Asn) + 2 L-Cysteinyl-tRNA(Cys) + 14 L-Glutaminyl-tRNA(Gln) + 28 Glycyl-tRNA(Gly) + 14 L-Histidyl-tRNA(His) + 23 L-Isoleucyl-tRNA(Ile) + 42 L-Leucyl-tRNA(Leu) + 18 L-Lysine-tRNA (Lys) + 9 L-Methionyl-tRNA (Met) + 19 L-Phenylalanyl-tRNA(Phe) + 28 L-Prolyl-tRNA(Pro) + 29 L-Seryl-tRNA(Ser) + 18 L-Threonyl-tRNA(Thr) + 11 L-Tryptophanyl-tRNA(Trp) + 19 L-Valyl-tRNA(Val) + 27 L-Aspartyl-tRNA(Asp) + 23 L-Glutamyl-tRNA(Glu) -> 1622 H+ + 1622 Phosphate + 811 ADP + 811 GDP + 20 tRNA(Tyr) + 24 tRNA(Ala) + 22 tRNA(Arg) + 15 tRNA(Asn) + 2 tRNA(Cys) + 14 tRNA(Gln) + 28 tRNA(Gly) + 14 tRNA(His) + 23 tRNA(Ile) + 42 tRNA(Leu) + 18 tRNA(Lys) + 9 tRNA(Met) + 19 tRNA(Phe) + 28 tRNA(Pro) + 29 tRNA(Ser) + 18 tRNA(Thr) + 11 tRNA(Trp) + 19 tRNA(Val) + 27 tRNA(Asp) + 23 tRNA (Glu) + PAS_chr1-3_0251_peptide  (cytoplasm)

15333. r_PAS_chr1-3_0269_peptide_translation
   1898 H2O + 949 ATP + 949 GTP + 21 L-Tyrosyl-tRNA(Tyr) + 31 L-Alanyl-tRNA(Ala) + 25 L-Arginyl-tRNA(Arg) + 29 L-Asparaginyl-tRNA(Asn) + 4 L-Cysteinyl-tRNA(Cys) + 19 L-Glutaminyl-tRNA(Gln) + 31 Glycyl-tRNA(Gly) + 11 L-Histidyl-tRNA(His) + 31 L-Isoleucyl-tRNA(Ile) + 47 L-Leucyl-tRNA(Leu) + 36 L-Lysine-tRNA (Lys) + 17 L-Methionyl-tRNA (Met) + 10 L-Phenylalanyl-tRNA(Phe) + 19 L-Prolyl-tRNA(Pro) + 24 L-Seryl-tRNA(Ser) + 26 L-Threonyl-tRNA(Thr) + 2 L-Tryptophanyl-tRNA(Trp) + 39 L-Valyl-tRNA(Val) + 26 L-Aspartyl-tRNA(Asp) + 26 L-Glutamyl-tRNA(Glu) -> 1898 H+ + 1898 Phosphate + 949 ADP + 949 GDP + 21 tRNA(Tyr) + 31 tRNA(Ala) + 25 tRNA(Arg) + 29 tRNA(Asn) + 4 tRNA(Cys) + 19 tRNA(Gln) + 31 tRNA(Gly) + 11 tRNA(His) + 31 tRNA(Ile) + 47 tRNA(Leu) + 36 tRNA(Lys) + 17 tRNA(Met) + 10 tRNA(Phe) + 19 tRNA(Pro) + 24 tRNA(Ser) + 26 tRNA(Thr) + 2 tRNA(Trp) + 39 tRNA(Val) + 26 tRNA(Asp) + 26 tRNA (Glu) + PAS_chr1-3_0269_peptide  (cytoplasm)

15334. r_PAS_chr1-3_0271_peptide_translation
   1758 H2O + 879 ATP + 879 GTP + 16 L-Tyrosyl-tRNA(Tyr) + 21 L-Alanyl-tRNA(Ala) + 27 L-Arginyl-tRNA(Arg) + 22 L-Asparaginyl-tRNA(Asn) + 8 L-Cysteinyl-tRNA(Cys) + 21 L-Glutaminyl-tRNA(Gln) + 26 Glycyl-tRNA(Gly) + 13 L-Histidyl-tRNA(His) + 30 L-Isoleucyl-tRNA(Ile) + 45 L-Leucyl-tRNA(Leu) + 32 L-Lysine-tRNA (Lys) + 14 L-Methionyl-tRNA (Met) + 18 L-Phenylalanyl-tRNA(Phe) + 25 L-Prolyl-tRNA(Pro) + 26 L-Seryl-tRNA(Ser) + 15 L-Threonyl-tRNA(Thr) + 4 L-Tryptophanyl-tRNA(Trp) + 24 L-Valyl-tRNA(Val) + 25 L-Aspartyl-tRNA(Asp) + 27 L-Glutamyl-tRNA(Glu) -> 1758 H+ + 1758 Phosphate + 879 ADP + 879 GDP + 16 tRNA(Tyr) + 21 tRNA(Ala) + 27 tRNA(Arg) + 22 tRNA(Asn) + 8 tRNA(Cys) + 21 tRNA(Gln) + 26 tRNA(Gly) + 13 tRNA(His) + 30 tRNA(Ile) + 45 tRNA(Leu) + 32 tRNA(Lys) + 14 tRNA(Met) + 18 tRNA(Phe) + 25 tRNA(Pro) + 26 tRNA(Ser) + 15 tRNA(Thr) + 4 tRNA(Trp) + 24 tRNA(Val) + 25 tRNA(Asp) + 27 tRNA (Glu) + PAS_chr1-3_0271_peptide  (cytoplasm)

15335. r_PAS_chr1-3_0273_peptide_translation
   1554 H2O + 777 ATP + 777 GTP + 8 L-Tyrosyl-tRNA(Tyr) + 29 L-Alanyl-tRNA(Ala) + 22 L-Arginyl-tRNA(Arg) + 15 L-Asparaginyl-tRNA(Asn) + 10 L-Cysteinyl-tRNA(Cys) + 11 L-Glutaminyl-tRNA(Gln) + 36 Glycyl-tRNA(Gly) + 10 L-Histidyl-tRNA(His) + 27 L-Isoleucyl-tRNA(Ile) + 32 L-Leucyl-tRNA(Leu) + 23 L-Lysine-tRNA (Lys) + 8 L-Methionyl-tRNA (Met) + 16 L-Phenylalanyl-tRNA(Phe) + 11 L-Prolyl-tRNA(Pro) + 32 L-Seryl-tRNA(Ser) + 20 L-Threonyl-tRNA(Thr) + 3 L-Tryptophanyl-tRNA(Trp) + 30 L-Valyl-tRNA(Val) + 23 L-Aspartyl-tRNA(Asp) + 22 L-Glutamyl-tRNA(Glu) -> 1554 H+ + 1554 Phosphate + 777 ADP + 777 GDP + 8 tRNA(Tyr) + 29 tRNA(Ala) + 22 tRNA(Arg) + 15 tRNA(Asn) + 10 tRNA(Cys) + 11 tRNA(Gln) + 36 tRNA(Gly) + 10 tRNA(His) + 27 tRNA(Ile) + 32 tRNA(Leu) + 23 tRNA(Lys) + 8 tRNA(Met) + 16 tRNA(Phe) + 11 tRNA(Pro) + 32 tRNA(Ser) + 20 tRNA(Thr) + 3 tRNA(Trp) + 30 tRNA(Val) + 23 tRNA(Asp) + 22 tRNA (Glu) + PAS_chr1-3_0273_peptide  (cytoplasm)

15336. r_PAS_chr1-4_0003_peptide_translation
   1534 H2O + 767 ATP + 767 GTP + 11 L-Tyrosyl-tRNA(Tyr) + 27 L-Alanyl-tRNA(Ala) + 13 L-Arginyl-tRNA(Arg) + 22 L-Asparaginyl-tRNA(Asn) + 5 L-Cysteinyl-tRNA(Cys) + 15 L-Glutaminyl-tRNA(Gln) + 21 Glycyl-tRNA(Gly) + 5 L-Histidyl-tRNA(His) + 20 L-Isoleucyl-tRNA(Ile) + 38 L-Leucyl-tRNA(Leu) + 21 L-Lysine-tRNA (Lys) + 11 L-Methionyl-tRNA (Met) + 13 L-Phenylalanyl-tRNA(Phe) + 17 L-Prolyl-tRNA(Pro) + 41 L-Seryl-tRNA(Ser) + 26 L-Threonyl-tRNA(Thr) + 5 L-Tryptophanyl-tRNA(Trp) + 29 L-Valyl-tRNA(Val) + 22 L-Aspartyl-tRNA(Asp) + 21 L-Glutamyl-tRNA(Glu) -> 1534 H+ + 1534 Phosphate + 767 ADP + 767 GDP + 11 tRNA(Tyr) + 27 tRNA(Ala) + 13 tRNA(Arg) + 22 tRNA(Asn) + 5 tRNA(Cys) + 15 tRNA(Gln) + 21 tRNA(Gly) + 5 tRNA(His) + 20 tRNA(Ile) + 38 tRNA(Leu) + 21 tRNA(Lys) + 11 tRNA(Met) + 13 tRNA(Phe) + 17 tRNA(Pro) + 41 tRNA(Ser) + 26 tRNA(Thr) + 5 tRNA(Trp) + 29 tRNA(Val) + 22 tRNA(Asp) + 21 tRNA (Glu) + PAS_chr1-4_0003_peptide  (cytoplasm)

15337. r_PAS_chr1-4_0009_peptide_translation
   1670 H2O + 835 ATP + 835 GTP + 9 L-Tyrosyl-tRNA(Tyr) + 30 L-Alanyl-tRNA(Ala) + 21 L-Arginyl-tRNA(Arg) + 20 L-Asparaginyl-tRNA(Asn) + 7 L-Cysteinyl-tRNA(Cys) + 16 L-Glutaminyl-tRNA(Gln) + 26 Glycyl-tRNA(Gly) + 5 L-Histidyl-tRNA(His) + 31 L-Isoleucyl-tRNA(Ile) + 45 L-Leucyl-tRNA(Leu) + 24 L-Lysine-tRNA (Lys) + 5 L-Methionyl-tRNA (Met) + 21 L-Phenylalanyl-tRNA(Phe) + 17 L-Prolyl-tRNA(Pro) + 26 L-Seryl-tRNA(Ser) + 31 L-Threonyl-tRNA(Thr) + 4 L-Tryptophanyl-tRNA(Trp) + 35 L-Valyl-tRNA(Val) + 17 L-Aspartyl-tRNA(Asp) + 27 L-Glutamyl-tRNA(Glu) -> 1670 H+ + 1670 Phosphate + 835 ADP + 835 GDP + 9 tRNA(Tyr) + 30 tRNA(Ala) + 21 tRNA(Arg) + 20 tRNA(Asn) + 7 tRNA(Cys) + 16 tRNA(Gln) + 26 tRNA(Gly) + 5 tRNA(His) + 31 tRNA(Ile) + 45 tRNA(Leu) + 24 tRNA(Lys) + 5 tRNA(Met) + 21 tRNA(Phe) + 17 tRNA(Pro) + 26 tRNA(Ser) + 31 tRNA(Thr) + 4 tRNA(Trp) + 35 tRNA(Val) + 17 tRNA(Asp) + 27 tRNA (Glu) + PAS_chr1-4_0009_peptide  (cytoplasm)

15338. r_PAS_chr1-4_0015_peptide_translation
   4158 H2O + 2079 ATP + 2079 GTP + 17 L-Tyrosyl-tRNA(Tyr) + 60 L-Alanyl-tRNA(Ala) + 54 L-Arginyl-tRNA(Arg) + 46 L-Asparaginyl-tRNA(Asn) + 13 L-Cysteinyl-tRNA(Cys) + 44 L-Glutaminyl-tRNA(Gln) + 64 Glycyl-tRNA(Gly) + 19 L-Histidyl-tRNA(His) + 72 L-Isoleucyl-tRNA(Ile) + 104 L-Leucyl-tRNA(Leu) + 67 L-Lysine-tRNA (Lys) + 25 L-Methionyl-tRNA (Met) + 42 L-Phenylalanyl-tRNA(Phe) + 39 L-Prolyl-tRNA(Pro) + 91 L-Seryl-tRNA(Ser) + 51 L-Threonyl-tRNA(Thr) + 9 L-Tryptophanyl-tRNA(Trp) + 83 L-Valyl-tRNA(Val) + 57 L-Aspartyl-tRNA(Asp) + 82 L-Glutamyl-tRNA(Glu) -> 4158 H+ + 4158 Phosphate + 2079 ADP + 2079 GDP + 17 tRNA(Tyr) + 60 tRNA(Ala) + 54 tRNA(Arg) + 46 tRNA(Asn) + 13 tRNA(Cys) + 44 tRNA(Gln) + 64 tRNA(Gly) + 19 tRNA(His) + 72 tRNA(Ile) + 104 tRNA(Leu) + 67 tRNA(Lys) + 25 tRNA(Met) + 42 tRNA(Phe) + 39 tRNA(Pro) + 91 tRNA(Ser) + 51 tRNA(Thr) + 9 tRNA(Trp) + 83 tRNA(Val) + 57 tRNA(Asp) + 82 tRNA (Glu) + PAS_chr1-4_0015_peptide  (cytoplasm)

15339. r_PAS_chr1-4_0017_peptide_translation
   2390 H2O + 1195 ATP + 1195 GTP + 30 L-Tyrosyl-tRNA(Tyr) + 24 L-Alanyl-tRNA(Ala) + 28 L-Arginyl-tRNA(Arg) + 31 L-Asparaginyl-tRNA(Asn) + 6 L-Cysteinyl-tRNA(Cys) + 21 L-Glutaminyl-tRNA(Gln) + 33 Glycyl-tRNA(Gly) + 16 L-Histidyl-tRNA(His) + 37 L-Isoleucyl-tRNA(Ile) + 50 L-Leucyl-tRNA(Leu) + 27 L-Lysine-tRNA (Lys) + 15 L-Methionyl-tRNA (Met) + 33 L-Phenylalanyl-tRNA(Phe) + 33 L-Prolyl-tRNA(Pro) + 47 L-Seryl-tRNA(Ser) + 30 L-Threonyl-tRNA(Thr) + 12 L-Tryptophanyl-tRNA(Trp) + 41 L-Valyl-tRNA(Val) + 47 L-Aspartyl-tRNA(Asp) + 36 L-Glutamyl-tRNA(Glu) -> 2390 H+ + 2390 Phosphate + 1195 ADP + 1195 GDP + 30 tRNA(Tyr) + 24 tRNA(Ala) + 28 tRNA(Arg) + 31 tRNA(Asn) + 6 tRNA(Cys) + 21 tRNA(Gln) + 33 tRNA(Gly) + 16 tRNA(His) + 37 tRNA(Ile) + 50 tRNA(Leu) + 27 tRNA(Lys) + 15 tRNA(Met) + 33 tRNA(Phe) + 33 tRNA(Pro) + 47 tRNA(Ser) + 30 tRNA(Thr) + 12 tRNA(Trp) + 41 tRNA(Val) + 47 tRNA(Asp) + 36 tRNA (Glu) + PAS_chr1-4_0017_peptide  (cytoplasm)

15340. r_PAS_chr1-4_0019_peptide_translation
   2194 H2O + 1097 ATP + 1097 GTP + 25 L-Tyrosyl-tRNA(Tyr) + 25 L-Alanyl-tRNA(Ala) + 38 L-Arginyl-tRNA(Arg) + 28 L-Asparaginyl-tRNA(Asn) + 3 L-Cysteinyl-tRNA(Cys) + 24 L-Glutaminyl-tRNA(Gln) + 32 Glycyl-tRNA(Gly) + 12 L-Histidyl-tRNA(His) + 36 L-Isoleucyl-tRNA(Ile) + 45 L-Leucyl-tRNA(Leu) + 39 L-Lysine-tRNA (Lys) + 10 L-Methionyl-tRNA (Met) + 31 L-Phenylalanyl-tRNA(Phe) + 28 L-Prolyl-tRNA(Pro) + 60 L-Seryl-tRNA(Ser) + 23 L-Threonyl-tRNA(Thr) + 6 L-Tryptophanyl-tRNA(Trp) + 35 L-Valyl-tRNA(Val) + 21 L-Aspartyl-tRNA(Asp) + 27 L-Glutamyl-tRNA(Glu) -> 2194 H+ + 2194 Phosphate + 1097 ADP + 1097 GDP + 25 tRNA(Tyr) + 25 tRNA(Ala) + 38 tRNA(Arg) + 28 tRNA(Asn) + 3 tRNA(Cys) + 24 tRNA(Gln) + 32 tRNA(Gly) + 12 tRNA(His) + 36 tRNA(Ile) + 45 tRNA(Leu) + 39 tRNA(Lys) + 10 tRNA(Met) + 31 tRNA(Phe) + 28 tRNA(Pro) + 60 tRNA(Ser) + 23 tRNA(Thr) + 6 tRNA(Trp) + 35 tRNA(Val) + 21 tRNA(Asp) + 27 tRNA (Glu) + PAS_chr1-4_0019_peptide  (cytoplasm)

15341. r_PAS_chr1-4_0039_peptide_translation
   450 H2O + 225 ATP + 225 GTP + 4 L-Tyrosyl-tRNA(Tyr) + 9 L-Alanyl-tRNA(Ala) + 10 L-Arginyl-tRNA(Arg) + 6 L-Asparaginyl-tRNA(Asn) + L-Cysteinyl-tRNA(Cys) + 2 Glycyl-tRNA(Gly) + 3 L-Histidyl-tRNA(His) + 10 L-Isoleucyl-tRNA(Ile) + 5 L-Leucyl-tRNA(Leu) + 10 L-Lysine-tRNA (Lys) + 2 L-Methionyl-tRNA (Met) + 5 L-Phenylalanyl-tRNA(Phe) + 10 L-Prolyl-tRNA(Pro) + 9 L-Seryl-tRNA(Ser) + 3 L-Threonyl-tRNA(Thr) + L-Tryptophanyl-tRNA(Trp) + 7 L-Valyl-tRNA(Val) + 6 L-Aspartyl-tRNA(Asp) + 9 L-Glutamyl-tRNA(Glu) -> 450 H+ + 450 Phosphate + 225 ADP + 225 GDP + 4 tRNA(Tyr) + 9 tRNA(Ala) + 10 tRNA(Arg) + 6 tRNA(Asn) + tRNA(Cys) + 2 tRNA(Gly) + 3 tRNA(His) + 10 tRNA(Ile) + 5 tRNA(Leu) + 10 tRNA(Lys) + 2 tRNA(Met) + 5 tRNA(Phe) + 10 tRNA(Pro) + 9 tRNA(Ser) + 3 tRNA(Thr) + tRNA(Trp) + 7 tRNA(Val) + 6 tRNA(Asp) + 9 tRNA (Glu) + PAS_chr1-4_0039_peptide  (cytoplasm)

15342. r_PAS_chr1-4_0042_peptide_translation
   1198 H2O + 599 ATP + 599 GTP + 8 L-Tyrosyl-tRNA(Tyr) + 11 L-Alanyl-tRNA(Ala) + 9 L-Arginyl-tRNA(Arg) + 19 L-Asparaginyl-tRNA(Asn) + 2 L-Cysteinyl-tRNA(Cys) + 15 L-Glutaminyl-tRNA(Gln) + 18 Glycyl-tRNA(Gly) + 7 L-Histidyl-tRNA(His) + 23 L-Isoleucyl-tRNA(Ile) + 21 L-Leucyl-tRNA(Leu) + 19 L-Lysine-tRNA (Lys) + 3 L-Methionyl-tRNA (Met) + 14 L-Phenylalanyl-tRNA(Phe) + 16 L-Prolyl-tRNA(Pro) + 18 L-Seryl-tRNA(Ser) + 18 L-Threonyl-tRNA(Thr) + 9 L-Tryptophanyl-tRNA(Trp) + 28 L-Valyl-tRNA(Val) + 20 L-Aspartyl-tRNA(Asp) + 21 L-Glutamyl-tRNA(Glu) -> 1198 H+ + 1198 Phosphate + 599 ADP + 599 GDP + 8 tRNA(Tyr) + 11 tRNA(Ala) + 9 tRNA(Arg) + 19 tRNA(Asn) + 2 tRNA(Cys) + 15 tRNA(Gln) + 18 tRNA(Gly) + 7 tRNA(His) + 23 tRNA(Ile) + 21 tRNA(Leu) + 19 tRNA(Lys) + 3 tRNA(Met) + 14 tRNA(Phe) + 16 tRNA(Pro) + 18 tRNA(Ser) + 18 tRNA(Thr) + 9 tRNA(Trp) + 28 tRNA(Val) + 20 tRNA(Asp) + 21 tRNA (Glu) + PAS_chr1-4_0042_peptide  (cytoplasm)

15343. r_PAS_chr1-4_0047_peptide_translation
   3770 H2O + 1885 ATP + 1885 GTP + 22 L-Tyrosyl-tRNA(Tyr) + 69 L-Alanyl-tRNA(Ala) + 59 L-Arginyl-tRNA(Arg) + 43 L-Asparaginyl-tRNA(Asn) + 16 L-Cysteinyl-tRNA(Cys) + 36 L-Glutaminyl-tRNA(Gln) + 72 Glycyl-tRNA(Gly) + 18 L-Histidyl-tRNA(His) + 76 L-Isoleucyl-tRNA(Ile) + 74 L-Leucyl-tRNA(Leu) + 44 L-Lysine-tRNA (Lys) + 20 L-Methionyl-tRNA (Met) + 40 L-Phenylalanyl-tRNA(Phe) + 35 L-Prolyl-tRNA(Pro) + 91 L-Seryl-tRNA(Ser) + 48 L-Threonyl-tRNA(Thr) + 10 L-Tryptophanyl-tRNA(Trp) + 61 L-Valyl-tRNA(Val) + 53 L-Aspartyl-tRNA(Asp) + 55 L-Glutamyl-tRNA(Glu) -> 3770 H+ + 3770 Phosphate + 1885 ADP + 1885 GDP + 22 tRNA(Tyr) + 69 tRNA(Ala) + 59 tRNA(Arg) + 43 tRNA(Asn) + 16 tRNA(Cys) + 36 tRNA(Gln) + 72 tRNA(Gly) + 18 tRNA(His) + 76 tRNA(Ile) + 74 tRNA(Leu) + 44 tRNA(Lys) + 20 tRNA(Met) + 40 tRNA(Phe) + 35 tRNA(Pro) + 91 tRNA(Ser) + 48 tRNA(Thr) + 10 tRNA(Trp) + 61 tRNA(Val) + 53 tRNA(Asp) + 55 tRNA (Glu) + PAS_chr1-4_0047_peptide  (cytoplasm)

15344. r_PAS_chr1-4_0049_peptide_translation
   1454 H2O + 727 ATP + 727 GTP + 8 L-Tyrosyl-tRNA(Tyr) + 30 L-Alanyl-tRNA(Ala) + 9 L-Arginyl-tRNA(Arg) + 22 L-Asparaginyl-tRNA(Asn) + 9 L-Glutaminyl-tRNA(Gln) + 27 Glycyl-tRNA(Gly) + 4 L-Histidyl-tRNA(His) + 27 L-Isoleucyl-tRNA(Ile) + 36 L-Leucyl-tRNA(Leu) + 24 L-Lysine-tRNA (Lys) + 2 L-Methionyl-tRNA (Met) + 21 L-Phenylalanyl-tRNA(Phe) + 18 L-Prolyl-tRNA(Pro) + 40 L-Seryl-tRNA(Ser) + 15 L-Threonyl-tRNA(Thr) + 2 L-Tryptophanyl-tRNA(Trp) + 28 L-Valyl-tRNA(Val) + 22 L-Aspartyl-tRNA(Asp) + 19 L-Glutamyl-tRNA(Glu) -> 1454 H+ + 1454 Phosphate + 727 ADP + 727 GDP + 8 tRNA(Tyr) + 30 tRNA(Ala) + 9 tRNA(Arg) + 22 tRNA(Asn) + 9 tRNA(Gln) + 27 tRNA(Gly) + 4 tRNA(His) + 27 tRNA(Ile) + 36 tRNA(Leu) + 24 tRNA(Lys) + 2 tRNA(Met) + 21 tRNA(Phe) + 18 tRNA(Pro) + 40 tRNA(Ser) + 15 tRNA(Thr) + 2 tRNA(Trp) + 28 tRNA(Val) + 22 tRNA(Asp) + 19 tRNA (Glu) + PAS_chr1-4_0049_peptide  (cytoplasm)

15345. r_PAS_chr1-4_0050_peptide_translation
   1686 H2O + 843 ATP + 843 GTP + 28 L-Tyrosyl-tRNA(Tyr) + 20 L-Alanyl-tRNA(Ala) + 17 L-Arginyl-tRNA(Arg) + 23 L-Asparaginyl-tRNA(Asn) + 5 L-Cysteinyl-tRNA(Cys) + 16 L-Glutaminyl-tRNA(Gln) + 19 Glycyl-tRNA(Gly) + 11 L-Histidyl-tRNA(His) + 22 L-Isoleucyl-tRNA(Ile) + 26 L-Leucyl-tRNA(Leu) + 32 L-Lysine-tRNA (Lys) + 16 L-Methionyl-tRNA (Met) + 30 L-Phenylalanyl-tRNA(Phe) + 15 L-Prolyl-tRNA(Pro) + 26 L-Seryl-tRNA(Ser) + 26 L-Threonyl-tRNA(Thr) + 13 L-Tryptophanyl-tRNA(Trp) + 21 L-Valyl-tRNA(Val) + 30 L-Aspartyl-tRNA(Asp) + 25 L-Glutamyl-tRNA(Glu) -> 1686 H+ + 1686 Phosphate + 843 ADP + 843 GDP + 28 tRNA(Tyr) + 20 tRNA(Ala) + 17 tRNA(Arg) + 23 tRNA(Asn) + 5 tRNA(Cys) + 16 tRNA(Gln) + 19 tRNA(Gly) + 11 tRNA(His) + 22 tRNA(Ile) + 26 tRNA(Leu) + 32 tRNA(Lys) + 16 tRNA(Met) + 30 tRNA(Phe) + 15 tRNA(Pro) + 26 tRNA(Ser) + 26 tRNA(Thr) + 13 tRNA(Trp) + 21 tRNA(Val) + 30 tRNA(Asp) + 25 tRNA (Glu) + PAS_chr1-4_0050_peptide  (cytoplasm)

15346. r_PAS_chr1-4_0058_peptide_translation
   2746 H2O + 1373 ATP + 1373 GTP + 35 L-Tyrosyl-tRNA(Tyr) + 34 L-Alanyl-tRNA(Ala) + 30 L-Arginyl-tRNA(Arg) + 26 L-Asparaginyl-tRNA(Asn) + 8 L-Cysteinyl-tRNA(Cys) + 18 L-Glutaminyl-tRNA(Gln) + 56 Glycyl-tRNA(Gly) + 20 L-Histidyl-tRNA(His) + 38 L-Isoleucyl-tRNA(Ile) + 62 L-Leucyl-tRNA(Leu) + 50 L-Lysine-tRNA (Lys) + 17 L-Methionyl-tRNA (Met) + 29 L-Phenylalanyl-tRNA(Phe) + 35 L-Prolyl-tRNA(Pro) + 52 L-Seryl-tRNA(Ser) + 33 L-Threonyl-tRNA(Thr) + 5 L-Tryptophanyl-tRNA(Trp) + 51 L-Valyl-tRNA(Val) + 35 L-Aspartyl-tRNA(Asp) + 52 L-Glutamyl-tRNA(Glu) -> 2746 H+ + 2746 Phosphate + 1373 ADP + 1373 GDP + 35 tRNA(Tyr) + 34 tRNA(Ala) + 30 tRNA(Arg) + 26 tRNA(Asn) + 8 tRNA(Cys) + 18 tRNA(Gln) + 56 tRNA(Gly) + 20 tRNA(His) + 38 tRNA(Ile) + 62 tRNA(Leu) + 50 tRNA(Lys) + 17 tRNA(Met) + 29 tRNA(Phe) + 35 tRNA(Pro) + 52 tRNA(Ser) + 33 tRNA(Thr) + 5 tRNA(Trp) + 51 tRNA(Val) + 35 tRNA(Asp) + 52 tRNA (Glu) + PAS_chr1-4_0058_peptide  (cytoplasm)

15347. r_PAS_chr1-4_0064_peptide_translation
   2054 H2O + 1027 ATP + 1027 GTP + 21 L-Tyrosyl-tRNA(Tyr) + 21 L-Alanyl-tRNA(Ala) + 19 L-Arginyl-tRNA(Arg) + 20 L-Asparaginyl-tRNA(Asn) + 10 L-Cysteinyl-tRNA(Cys) + 18 L-Glutaminyl-tRNA(Gln) + 30 Glycyl-tRNA(Gly) + 11 L-Histidyl-tRNA(His) + 37 L-Isoleucyl-tRNA(Ile) + 54 L-Leucyl-tRNA(Leu) + 32 L-Lysine-tRNA (Lys) + 9 L-Methionyl-tRNA (Met) + 26 L-Phenylalanyl-tRNA(Phe) + 23 L-Prolyl-tRNA(Pro) + 45 L-Seryl-tRNA(Ser) + 39 L-Threonyl-tRNA(Thr) + 6 L-Tryptophanyl-tRNA(Trp) + 40 L-Valyl-tRNA(Val) + 22 L-Aspartyl-tRNA(Asp) + 30 L-Glutamyl-tRNA(Glu) -> 2054 H+ + 2054 Phosphate + 1027 ADP + 1027 GDP + 21 tRNA(Tyr) + 21 tRNA(Ala) + 19 tRNA(Arg) + 20 tRNA(Asn) + 10 tRNA(Cys) + 18 tRNA(Gln) + 30 tRNA(Gly) + 11 tRNA(His) + 37 tRNA(Ile) + 54 tRNA(Leu) + 32 tRNA(Lys) + 9 tRNA(Met) + 26 tRNA(Phe) + 23 tRNA(Pro) + 45 tRNA(Ser) + 39 tRNA(Thr) + 6 tRNA(Trp) + 40 tRNA(Val) + 22 tRNA(Asp) + 30 tRNA (Glu) + PAS_chr1-4_0064_peptide  (cytoplasm)